Cardiolipin Biosynthesis CL(18:0/18:1(9Z)/18:1(11Z)/18:1(11Z)) (SMP0069617, PW070630)

Organism: Mus musculus
Category: Metabolite Pathway / Metabolic
Propagated by homology from SMP0028165

Reactions and transport:
1. NADH + Dihydroxyacetone phosphate + Hydrogen Ion => NAD + Glycerol 3-phosphate; enzyme: Glycerol-3-phosphate dehydrogenase [NAD(+)], cytoplasmic (Gpd1)
2. Stearoyl-CoA + Glycerol 3-phosphate => Coenzyme A + LPA(18:0/0:0); enzyme: Glycerol-3-phosphate acyltransferase 1, mitochondrial (Gpam)
3. LPA(18:0/0:0) + Oleoyl-CoA => Coenzyme A + PA(18:0/18:1(9Z)); enzyme: 1-acyl-sn-glycerol-3-phosphate acyltransferase epsilon (Agpat5)
4. Transport: PA(18:0/18:1(9Z)) [Mitochondrial Outer Membrane] => PA(18:0/18:1(9Z)) [Mitochondrial Inner Membrane]
5. Cytidine triphosphate + PA(18:0/18:1(9Z)) => CDP-DG(18:0/18:1(9Z)) + Pyrophosphate; enzyme: Phosphatidate cytidylyltransferase 2 (Cds2); EC 2.7.7.41
6. CDP-DG(18:0/18:1(9Z)) + Glycerol 3-phosphate => Cytidine monophosphate + PGP(18:0/18:1(9Z)); enzyme: CDP-diacylglycerol--glycerol-3-phosphate 3-phosphatidyltransferase, mitochondrial (Pgs1); EC 2.7.8.5
7. Water + PGP(18:0/18:1(9Z)) => PG(18:0/18:1(9Z)) + Phosphate; enzyme: Phosphatidylglycerophosphatase and protein-tyrosine phosphatase 1 (Ptpmt1)
8. PG(18:0/18:1(9Z)) + CDP-DG(18:1(11Z)/18:1(11Z)) => Cytidine monophosphate + CL(18:0/18:1(9Z)/18:1(11Z)/18:1(11Z)); enzyme: Cardiolipin synthase (CMP-forming) (Crls1)

Linked pathways:
Glycolysis via Dihydroxyacetone phosphate

Proteins:
Glycerol-3-phosphate acyltransferase 1, mitochondrial (Gpam, Q61586); Phosphatidylglycerophosphatase and protein-tyrosine phosphatase 1 (Ptpmt1, Q66GT5); CDP-diacylglycerol--glycerol-3-phosphate 3-phosphatidyltransferase, mitochondrial (Pgs1, Q8BHF7); Phosphatidate cytidylyltransferase 2 (Cds2, Q99L43); 1-acyl-sn-glycerol-3-phosphate acyltransferase epsilon (Agpat5, Q9D1E8); Cardiolipin synthase (CMP-forming) (Crls1, Q80ZM8); Glycerol-3-phosphate dehydrogenase [NAD(+)], cytoplasmic (Gpd1, P13707)

Metabolites:
CDP-DG(18:0/18:1(9Z)); CDP-DG(18:1(11Z)/18:1(11Z)); CL(18:0/18:1(9Z)/18:1(11Z)/18:1(11Z)); Coenzyme A; Cytidine monophosphate; Cytidine triphosphate; Dihydroxyacetone phosphate; Glycerol 3-phosphate; Hydrogen Ion; LPA(18:0/0:0); NAD; NADH; Oleoyl-CoA; PA(18:0/18:1(9Z)); PG(18:0/18:1(9Z)); PGP(18:0/18:1(9Z)); Phosphate; Pyrophosphate; Stearoyl-CoA; Water

Summary:
Cardiolipin (CL) is an important component of the inner mitochondrial membrane where it constitutes about 20% of the total lipid composition. It is essential for the optimal function of numerous enzymes that are involved in mitochondrial energy metabolism (Wikipedia). Cardiolipin biosynthesis occurs mainly in the mitochondria, but there also exists an alternative synthesis route for CDP-diacylglycerol that takes place in the endoplasmic reticulum. This second route may supplement this pathway. All membrane-localized enzymes are coloured dark green in the image. First, dihydroxyacetone phosphate (or glycerone phosphate) from glycolysis is used by the cytosolic enzyme glycerol-3-phosphate dehydrogenase [NAD(+)] to synthesize sn-glycerol 3-phosphate. Second, the mitochondrial outer membrane enzyme glycerol-3-phosphate acyltransferase esterifies an acyl-group to the sn-1 position of sn-glycerol 3-phosphate to form 1-acyl-sn-glycerol 3-phosphate (lysophosphatidic acid or LPA). Third, the enzyme 1-acyl-sn-glycerol-3-phosphate acyltransferase converts LPA into phosphatidic acid (PA or 1,2-diacyl-sn-glycerol 3-phosphate) by esterifying an acyl-group to the sn-2 position of the glycerol backbone. PA is then transferred to the inner mitochondrial membrane to continue cardiolipin synthesis. Fourth, magnesium-dependent phosphatidate cytidylyltransferase catalyzes the conversion of PA into CDP-diacylglycerol. Fifth, CDP-diacylglycerol--glycerol-3-phosphate 3-phosphatidyltransferase synthesizes phosphatidylglycerophosphate (PGP). Sixth, phosphatidylglycerophosphatase and protein-tyrosine phosphatase dephosphorylates PGP to form phosphatidylglycerol (PG). Last, cardiolipin synthase catalyzes the synthesis of cardiolipin by transferring a phosphatidyl group from a second CDP-diacylglycerol to PG. It requires a divalent metal cation cofactor.

References:
PMID 22409430